Cysteine and methionine metabolism in Salmonella enterica subsp. enterica serovar Typhi str. CT18
Subsystem of Path2Models BMID000000141741, a genome-scale metabolic model of Salmonella enterica subsp. enterica serovar Typhi str. CT18. It holds 41 reactions and 48 genes.
The model assigns no subsystems; reactions are grouped by the KEGG pathway of their KEGG reaction, so a group may be only a fragment of its pathway. Arrows are two-way because the pipeline did not curate directions.

- ATP + L-aspartate(1-) <=> 4-phosphonato-L-aspartic acid(2-) + ADP in the intracellular. ATP:L-aspartate 4-phosphotransferase (EC 2.7.2.4), encoded by STY0002 or STY3768 or STY4416 or MetaCyc_GH9O_1_MONOMER or MetaCyc_GH9O_5072_MONOMER or MetaCyc_GH9O_5187_MONOMER.
- H(+) + 4-phosphonato-L-aspartic acid(2-) + NADPH <=> L-aspartate 4-semialdehyde + NADP(+) + phosphate in the intracellular. L-Aspartate-4-semialdehyde:NADP+ oxidoreductase (phosphorylating) (EC 1.2.1.11), encoded by STY4271 or MetaCyc_GH9O_4384_MONOMER.
- H(+) + NADH(2-) + L-aspartate 4-semialdehyde <=> L-homoserine zwitterion + NAD(+) in the intracellular. L-Homoserine:NAD+ oxidoreductase (EC 1.1.1.3), encoded by STY0002 or STY3768.
- H(+) + L-aspartate 4-semialdehyde + NADPH <=> L-homoserine zwitterion + NADP(+) in the intracellular. L-homoserine:NADP+ oxidoreductase (EC 1.1.1.3), encoded by STY0002 or STY3768 or MetaCyc_GH9O_1_MONOMER or MetaCyc_GH9O_5072_MONOMER.
- CoA + O-succinyl-L-homoserinate(1-) <=> L-homoserine zwitterion + succinyl-CoA(5-) in the intracellular. Succinyl-CoA:L-homoserine O-succinyltransferase (EC 2.3.1.46), encoded by STY4400.
- adenine + 5-S-methyl-5-thio-alpha-D-ribofuranose <=> 5'-S-methyl-5'-thioadenosine + H2O in the intracellular. Methylthioadenosine methylthioribohydrolase (EC 3.2.2.16, 3.2.2.9), encoded by STY0229 or MetaCyc_GH9O_264_MONOMER.
- H(+) + spermidine(3+) + 5'-S-methyl-5'-thioadenosine <=> putrescine + S-adenosylmethioninaminium in the intracellular. S-adenosylmethioninamine:putrescine 3-aminopropyltransferase (EC 2.5.1.16), encoded by STY0188 or MetaCyc_GH9O_204_MONOMER.
- H(+) + S-adenosyl-L-methionine <=> CO(2) + S-adenosylmethioninaminium in the intracellular. S-adenosyl-L-methionine carboxy-lyase [(5-deoxy-5-adenosyl)(3-aminopropyl)methylsulfonium-forming] (EC 4.1.1.50), encoded by STY0187 or MetaCyc_GH9O_203_MONOMER.
- H(+) + 5'-S-methyl-5'-thioadenosine + spermine(4+) <=> spermidine(3+) + S-adenosylmethioninaminium in the intracellular. S-adenosylmethioninamine:spermidine 3-aminopropyltransferase (EC 2.5.1.16, 2.5.1.22), encoded by STY0188.
- adenine + S-methyl-5-thio-alpha-D-ribose 1-phosphate(2-) <=> 5'-S-methyl-5'-thioadenosine + phosphate in the intracellular. S-methyl-5'-thioadenosine:phosphate S-methyl-5-thio-alpha-D-ribosyl-transferase (EC 2.4.2.28), encoded by MetaCyc_GH9O_264_MONOMER.
- H2O + L-cystathionine dizwitterion <=> homocysteine zwitterion + NH4(+) + pyruvate in the intracellular. L-cystathionine L-homocysteine-lyase (deaminating; pyruvate-forming) (EC 4.4.1.8), encoded by STY1507 or STY3333 or MetaCyc_GH9O_3935_MONOMER.
- L-methionine zwitterion + (6S)-5,6,7,8-tetrahydrofolate <=> homocysteine zwitterion + 5-methyltetrahydrofolate(2-) in the intracellular. 5-Methyltetrahydrofolate:L-homocysteine S-methyltransferase (EC 2.1.1.13, 2.1.1.14), encoded by STY4405 or STY3594 or MetaCyc_GH9O_5171_MONOMER.
- homocysteine zwitterion + 5-methyltetrahydropteroyltri-L-glutamate(4-) <=> tetrahydropteroyltri-L-glutamate(4-) + L-methionine zwitterion in the intracellular. 5-Methyltetrahydropteroyltri-L-glutamate:L-homocysteine S-methyltransferase (EC 2.1.1.14), encoded by STY3594 or STY4405 or MetaCyc_GH9O_4909_MONOMER.
- 4-methylthio-2-oxobutanoate + L-glutamate <=> 2-oxoglutarate + L-methionine zwitterion in the intracellular. R07396 (EC 2.6.1.2, 2.6.1.42, 2.6.1.5, 2.6.1.57, 2.6.1.6, 2.6.1.73), encoded by STY4444.
- 2-oxoglutarate + L-cysteate(1-) <=> 3-sulfonatopyruvate(2-) + L-glutamate in the intracellular. L-cysteate:2-oxoglutarate aminotransferase (EC 2.6.1.1), encoded by STY1000.
- 2-oxoglutarate + 3-sulfino-L-alanine <=> 3-sulfinyl-pyruvate + L-glutamate in the intracellular. 3-sulfino-L-alanine:2-oxoglutarate aminotransferase (EC 2.6.1.-, 2.6.1.1), encoded by STY1000.
- 2-oxoglutarate + L-cysteine zwitterion <=> 3-mercaptopyruvate + L-glutamate in the intracellular. L-Cysteine:2-oxoglutarate aminotransferase (EC 2.6.1.1, 2.6.1.3), encoded by STY1000.
- pyruvate + trioxidosulfanidosulfate(1-) <=> 3-mercaptopyruvate + HSO(3)(-) in the intracellular. 3-Mercaptopyruvate:cyanide sulfurtransferase (EC 2.8.1.2), encoded by STY2779.
- 2-oxoglutarate + L-cysteine zwitterion <=> 3-mercaptopyruvate + glutamate(1-) in the intracellular. L-cysteine:2-oxoglutarate aminotransferase (EC 2.6.1.1), encoded by STY1000.
- H(+) + thioredoxin + trioxidosulfanidosulfate(1-) + O-acetyl-L-homoserine zwitterion <=> homocysteine zwitterion + thioredoxin disulfide + acetate + HSO(3)(-) in the intracellular. O-acetyl-L-homoserine acetate-lyase (L-homocysteine forming) (EC 2.5.1.49), encoded by STY3769.
- acetate + L-cysteine zwitterion <=> O-acetyl-L-serine zwitterion + hydrogen sulfide in the intracellular. O3-acetyl-L-serine:hydrogen-sulfide 2-amino-2-carboxyethyltransferase (EC 2.5.1.47, 2.5.1.49, 2.5.1.65, 4.2.99.8), encoded by STY0501 or STY2666 or STY2677 or MetaCyc_GH9O_512_MONOMER or MetaCyc_GH9O_524_MONOMER.
- CoA + O-acetyl-L-serine zwitterion <=> acetyl-CoA(4-) + L-serine in the intracellular. acetyl-CoA:L-serine O-acetyltransferase (EC 2.3.1.30), encoded by STY4096 or MetaCyc_GH9O_4585_MONOMER.
- 2-aminoacrylic acid + H2O <=> L-serine in the intracellular. L-Serine hydro-lyase (EC 4.3.1.17), encoded by STY1956 or STY2430 or STY3110 or STY3422.
- H2O + L-cystathionine dizwitterion <=> homocysteine zwitterion + L-serine in the intracellular. L-serine hydro-lyase (adding homocysteine; L-cystathionine-forming) (EC 4.2.1.22), encoded by MetaCyc_GH9O_512_MONOMER or MetaCyc_GH9O_524_MONOMER.
- homocysteine zwitterion + (S)-4,5-dihydroxypentane-2,3-dione <=> S-(5-deoxy-D-ribos-5-yl)-L-homocysteine zwitterion in the intracellular. S-(5-deoxy-D-ribos-5-yl)-L-homocysteine homocysteine-lyase [(4S)-4,5-dihydroxypentan-2,3-dione-forming] (EC 4.4.1.21), encoded by STY2943 or MetaCyc_GH9O_3493_MONOMER.
- adenine + S-(5-deoxy-D-ribos-5-yl)-L-homocysteine zwitterion <=> S-adenosyl-L-homocysteine + H2O in the intracellular. S-Adenosyl-L-homocysteine homocysteinylribohydrolase (EC 3.2.2.9), encoded by STY0229 or MetaCyc_GH9O_264_MONOMER.
- H(+) + a DNA 5-methylcytosine + S-adenosyl-L-homocysteine <=> DNA-Cytosines + S-adenosyl-L-methionine in the intracellular. S-Adenosyl-L-methionine:DNA (cytosine-5-)-methyltransferase (EC 2.1.1.37), encoded by HCM1_187c or STY2200 or MetaCyc_GH9O_1154_MONOMER or MetaCyc_GH9O_5642_MONOMER.
- H2O + ATP + L-methionine zwitterion <=> diphosphate(3-) + S-adenosyl-L-methionine + phosphate in the intracellular. ATP:L-methionine S-adenosyltransferase (EC 2.5.1.6), encoded by STY3243 or MetaCyc_GH9O_3843_MONOMER.
- H(+) + S-adenosyl-L-homocysteine + L-methionine zwitterion <=> homocysteine zwitterion + S-adenosyl-L-methionine in the intracellular. S-Adenosyl-L-methionine:L-homocysteine S-methyltransferase (EC 2.1.1.-, 2.1.1.10), encoded by STY3594 or STY4405.
- O-succinyl-L-homoserinate(1-) + hydrogen sulfide <=> homocysteine zwitterion + succinate(2-) in the intracellular. O4-succinyl-L-homoserine:hydrogen sulfide S-(3-amino-3-carboxypropyl)transferase (EC 2.5.1.-, 2.5.1.48, 4.2.99.9), encoded by STY3769.
- homocysteine zwitterion + betaine <=> N,N-dimethylglycine zwitterion + L-methionine zwitterion in the intracellular. Trimethylaminoacetate:L-homosysteine S-methyltransferase (EC 2.1.1.5), encoded by STY3594 or STY4405.
- H2O + dioxygen + L-methionine zwitterion <=> NH4(+) + hydrogen peroxide + 4-methylthio-2-oxobutanoate in the intracellular. L-Methionine:oxygen oxidoreductase (deaminating) (EC 1.4.3.2), encoded by STY4444.
- H2O + L-cystine zwitterion <=> NH4(+) + pyruvate + 3-disulfanyl-L-alanine zwitterion in the intracellular. L-Cystine L-Cysteine-lyase (deaminating) (EC 4.4.1.1, 4.4.1.8), encoded by STY1507 or STY3333.
- H2O + D-cysteine zwitterion <=> H(+) + NH4(+) + pyruvate + hydrogen sulfide in the intracellular. D-cysteine sulfide-lyase (deaminating; pyruvate-forming) (EC 4.4.1.15), encoded by STY2161 or MetaCyc_GH9O_1201_MONOMER.
- H2O + L-cysteine zwitterion <=> H(+) + NH4(+) + pyruvate + hydrogen sulfide in the intracellular. L-Cysteine hydrogen-sulfide-lyase (deaminating; pyruvate-forming) (EC 4.1.99.1, 4.4.1.1, 4.4.1.8), encoded by STY1507 or STY3333.
- O-acetyl-L-homoserine zwitterion + hydrogen sulfide <=> homocysteine zwitterion + acetate in the intracellular. O-acetyl-L-homoserine:hydrogen sulfide S-(3-amino-3-carboxypropyl)transferase (EC 2.5.1.49, 4.2.99.10, 4.2.99.8), encoded by STY3769.
- H(+) + S-sulfo-L-cysteine + acetate <=> trioxidosulfanidosulfate(1-) + O-acetyl-L-serine zwitterion in the intracellular. O3-Acetyl-L-serine acetate-lyase (adding hydrogen sulfide) (EC 2.5.1.47, 2.5.1.48), encoded by STY2677 or MetaCyc_GH9O_512_MONOMER or MetaCyc_GH9O_524_MONOMER.
- H(+) + acetate + L-cystathionine dizwitterion <=> L-cysteine zwitterion + O-acetyl-L-homoserine zwitterion in the intracellular. O-Acetyl-L-homoserine succinate-lyase (adding cysteine) (EC 2.5.1.48, 2.5.1.49, 4.2.99.9), encoded by STY3769 or MetaCyc_GH9O_5071_MONOMER.
- H(+) + succinate(2-) + L-cystathionine dizwitterion <=> L-cysteine zwitterion + O-succinyl-L-homoserinate(1-) in the intracellular. O-Succinyl-L-homoserine succinate-lyase (adding cysteine) (EC 2.5.1.48, 4.2.99.9), encoded by STY3769 or MetaCyc_GH9O_5071_MONOMER.
- H2O + L-cystathionine dizwitterion <=> NH4(+) + 2-oxobutanoate + L-cysteine zwitterion in the intracellular. L-cystathionine cysteine-lyase (deaminating; 2-oxobutanoate-forming) (EC 4.4.1.1), encoded by MetaCyc_GH9O_524_MONOMER.
- H(+) + H2O + O-succinyl-L-homoserinate(1-) <=> 2 H(+) + NH4(+) + 2-oxobutanoate + succinate(2-) in the intracellular. O-Succinyl-L-homoserine succinate-lyase (deaminating; 2-oxobutanoate-forming) (EC 2.5.1.48, 4.2.99.9), encoded by STY3769 or MetaCyc_GH9O_5071_MONOMER.

Genes: STY0002, STY3768, STY4416, MetaCyc_GH9O_1_MONOMER, MetaCyc_GH9O_5072_MONOMER, MetaCyc_GH9O_5187_MONOMER, STY4271, MetaCyc_GH9O_4384_MONOMER, STY4444, STY0229, MetaCyc_GH9O_264_MONOMER, STY0188, MetaCyc_GH9O_204_MONOMER, STY0187, MetaCyc_GH9O_203_MONOMER, STY4405, STY3594, MetaCyc_GH9O_5171_MONOMER, STY1507, STY3333, MetaCyc_GH9O_3935_MONOMER, MetaCyc_GH9O_4909_MONOMER, STY3243, MetaCyc_GH9O_3843_MONOMER, HCM1_187c, STY2200, MetaCyc_GH9O_1154_MONOMER, MetaCyc_GH9O_5642_MONOMER, STY2943, MetaCyc_GH9O_3493_MONOMER, STY3769, STY0501, STY2666, STY2677, MetaCyc_GH9O_512_MONOMER, MetaCyc_GH9O_524_MONOMER, STY4096, MetaCyc_GH9O_4585_MONOMER, STY1956, STY2430, STY3110, STY3422, STY1000, STY2161, MetaCyc_GH9O_1201_MONOMER, STY2779, STY4400, MetaCyc_GH9O_5071_MONOMER